Transport, ABC system in an organism or community that the file does not name
Subsystem of SRR9222049.asm1 (Gibbons-Lab/2021_microbiome_course_data), a genome-scale metabolic model of an organism or community that the file does not name. It holds 6 reactions and 8 genes.
The model file names no subsystems; reactions are grouped by the subsystem or pathway that their identifiers have in BiGG, VMH, KEGG or MetaCyc, so a group may be only a fragment of its pathway.

1. GABA transport via ABC system  periplasm
   4-Aminobutanoate [periplasm] + ATP [cytosol] + H2O [cytosol] → 4-Aminobutanoate [cytosol] + ADP [cytosol] + H+ [cytosol] + Phosphate [cytosol]
   Genes: k141_28_101

2. L Alaninylglutamate  LalaLglu  transport via ABC system  periplasm
   L-alanine-L-glutamate [periplasm] + ATP [cytosol] + H2O [cytosol] → L-alanine-L-glutamate [cytosol] + ADP [cytosol] + H+ [cytosol] + Phosphate [cytosol]
   Genes: (k141_26_22 and k141_28_84) or (k141_26_22 and k141_45_167)

3. Carnosine transport via ABC system  periplasm
   ATP [cytosol] + L-Carnosine [periplasm] + H2O [cytosol] → ADP [cytosol] + L-Carnosine [cytosol] + H+ [cytosol] + Phosphate [cytosol]
   Genes: (k141_26_22 and k141_28_84) or (k141_26_22 and k141_45_167)

4. Phenylacetaldehyde transport via ABC system  periplasm
   ATP [cytosol] + H2O [cytosol] + Phenylacetaldehyde [periplasm] → ADP [cytosol] + H+ [cytosol] + Phenylacetaldehyde [cytosol] + Phosphate [cytosol]
   Genes: k141_28_167

5. Phenyl ethylamine transport via ABC system  periplasm
   ATP [cytosol] + H2O [cytosol] + Phenethylamine [periplasm] → ADP [cytosol] + H+ [cytosol] + Phenethylamine [cytosol] + Phosphate [cytosol]
   Genes: k141_28_167

6. Urea transport via ABC system (periplasm)
   ATP [cytosol] + H2O [cytosol] + Urea [periplasm] → ADP [cytosol] + H+ [cytosol] + Phosphate [cytosol] + Urea [cytosol]
   Genes: k141_42_3 and k141_42_5 and k141_42_6
   Rhea 32803, 32804; MetaNetX MNXR105155